# Cardiolipin Biosynthesis CL(a-13:0/i-21:0/a-13:0/i-20:0)[rac] (SMP0529027)

Organism: Mus musculus
Category: Metabolite Pathway / Metabolic

## Summary
Cardiolipin (CL) is an important component of the inner mitochondrial membrane where it constitutes about 20% of the total lipid composition. It is essential for the optimal function of numerous enzymes that are involved in mitochondrial energy metabolism (Wikipedia). Cardiolipin biosynthesis occurs mainly in the mitochondria, but there also exists an alternative synthesis route for CDP-diacylglycerol that takes place in the endoplasmic reticulum. This second route may supplement this pathway. All membrane-localized enzymes are coloured dark green in the image. First, dihydroxyacetone phosphate (or glycerone phosphate) from glycolysis is used by the cytosolic enzyme glycerol-3-phosphate dehydrogenase [NAD(+)] to synthesize sn-glycerol 3-phosphate. Second, the mitochondrial outer membrane enzyme glycerol-3-phosphate acyltransferase esterifies an acyl-group to the sn-1 position of sn-glycerol 3-phosphate to form 1-acyl-sn-glycerol 3-phosphate (lysophosphatidic acid or LPA). Third, the enzyme 1-acyl-sn-glycerol-3-phosphate acyltransferase converts LPA into phosphatidic acid (PA or 1,2-diacyl-sn-glycerol 3-phosphate) by esterifying an acyl-group to the sn-2 position of the glycerol backbone. PA is then transferred to the inner mitochondrial membrane to continue cardiolipin synthesis. Fourth, magnesium-dependent phosphatidate cytidylyltransferase catalyzes the conversion of PA into CDP-diacylglycerol. Fifth, CDP-diacylglycerol--glycerol-3-phosphate 3-phosphatidyltransferase synthesizes phosphatidylglycerophosphate (PGP). Sixth, phosphatidylglycerophosphatase and protein-tyrosine phosphatase dephosphorylates PGP to form phosphatidylglycerol (PG). Last, cardiolipin synthase catalyzes the synthesis of cardiolipin by transferring a phosphatidyl group from a second CDP-diacylglycerol to PG. It requires a divalent metal cation cofactor.

## Reactions among these elements
1. Dihydroxyacetone phosphate + NADH => Glycerol 3-phosphate + NAD; catalysed by Glycerol-3-phosphate dehydrogenase [NAD(+)], cytoplasmic (Gpd1)
2. Anteisotridecanoyl-CoA + Glycerol 3-phosphate => Coenzyme A + LysoPA(a-13:0/0:0); catalysed by Glycerol-3-phosphate acyltransferase
3. LysoPA(a-13:0/0:0) + Isoheneicosanoyl-CoA => PA(a-13:0/i-21:0) + Coenzyme A; catalysed by 1-Acyl-sn-glycerol-3-phosphate acyltransferase epsilon
4. Cytidine triphosphate + PA(a-13:0/i-21:0) => Pyrophosphate + CDP-DG(a-13:0/i-21:0); catalysed by Phosphatidate cytidylyltransferase 2
5. CDP-DG(a-13:0/i-21:0) + Glycerol 3-phosphate => PGP(a-13:0/i-21:0) + Cytidine monophosphate; catalysed by CDP-diacylglycerol--glycerol-3-phosphate 3-phosphatidyltransferase, mitochondrial

## Proteins
Glycerol-3-phosphate dehydrogenase [NAD(+)], cytoplasmic (Gpd1, P13707); Glycerol-3-phosphate dehydrogenase [NAD(+)], cytoplasmic (Gpd1, Q5DTS5); 1-Acyl-sn-glycerol-3-phosphate acyltransferase epsilon (Agpat5, Q9D1E8); 1-acyl-sn-glycerol-3-phosphate acyltransferase epsilon (Agpat5, Q8CGN6); Phosphatidate cytidylyltransferase 2 (Cds2, Q99L43); Phosphatidate cytidylyltransferase 2 (Cds2, Q6NSU1); CDP-diacylglycerol--glycerol-3-phosphate 3-phosphatidyltransferase, mitochondrial (Pgs1, Q8BHF7); CDP-diacylglycerol--glycerol-3-phosphate 3-phosphatidyltransferase, mitochondrial (Pgs1, Q8R4R7); Phosphatidylglycerophosphatase and protein-tyrosine phosphatase 1 (Ptpmt1, Q66GT5); Phosphatidylglycerophosphatase and protein-tyrosine phosphatase 1 (Ptpmt1, Q9D622); Glycerol-3-phosphate acyltransferase; Cardiolipin synthase

## Genes in the diagram
Gpam, Crls1

## Metabolites
Anteisotridecanoyl-CoA; CDP-DG(a-13:0/i-20:0); CDP-DG(a-13:0/i-21:0); Coenzyme A; Cytidine monophosphate; Cytidine triphosphate; Dihydroxyacetone phosphate; Glycerol 3-phosphate; Hydrogen Ion; Isoheneicosanoyl-CoA; LysoPA(a-13:0/0:0); NAD; NADH; PA(a-13:0/i-21:0); PG(16:0/16:0); PGP(a-13:0/i-21:0); Phosphate; Pyrophosphate; Water

## References
PMID 3027100, PMID 3755721, PMID 3015943, PMID 1721057, PMID 16682971, PMID 16141072